# Lysine degradation - Erwinia amylovora CFBP1430
KEGG pathway eam00310
Organism: Erwinia amylovora CFBP1430 (Prokaryotes > Bacteria > Enterobacteria > Erwinia)
Projected from a reference pathway through KEGG orthologs, so not all of it need apply to this organism.
Class: Metabolism > Amino acid metabolism

## Reactions
  5-Oxopentanoate <=> Glutarate. 5-Oxopentanoate + NAD+ + H2O <=> Glutarate + NADH + H+ (R02401, EC 1.2.1.20). Catalysed by succinate-semialdehyde dehydrogenase / glutarate-semialdehyde dehydrogenase: gabD (EAMY_1404).
  Crotonoyl-CoA => (S)-3-Hydroxybutanoyl-CoA. (S)-3-Hydroxybutanoyl-CoA <=> Crotonoyl-CoA + H2O (R03026, EC 4.2.1.17). Catalysed by 3-hydroxyacyl-CoA dehydrogenase / enoyl-CoA hydratase / 3-hydroxybutyryl-CoA epimerase: fadJ (EAMY_2433); 3-hydroxyacyl-CoA dehydrogenase / enoyl-CoA hydratase / 3-hydroxybutyryl-CoA epimerase / enoyl-CoA isomerase: fadB (EAMY_0223).
  (S)-3-Hydroxybutanoyl-CoA <=> Acetoacetyl-CoA. (S)-3-Hydroxybutanoyl-CoA + NAD+ <=> Acetoacetyl-CoA + NADH + H+ (R01975, EC 1.1.1.35). Catalysed by 3-hydroxyacyl-CoA dehydrogenase / enoyl-CoA hydratase / 3-hydroxybutyryl-CoA epimerase: fadJ; 3-hydroxyacyl-CoA dehydrogenase / enoyl-CoA hydratase / 3-hydroxybutyryl-CoA epimerase / enoyl-CoA isomerase: fadB.
  Acetoacetyl-CoA => Acetyl-CoA. 2 Acetyl-CoA <=> CoA + Acetoacetyl-CoA (R00238, EC 2.3.1.9). Catalysed by acetyl-CoA C-acetyltransferase: vraB (EAMY_2827).
  Delta1-Piperideine-2-carboxylate => L-Pipecolate. L-Pipecolate + NADP+ <=> Delta1-Piperideine-2-carboxylate + NADPH + H+ (R02203, EC 1.5.1.21). Catalysed by delta1-piperideine-2-carboxylate reductase: EAMY_2586.
  2-Oxoadipate => (R)-2-Hydroxyglutarate. 2-Oxoadipate + Oxygen <=> (R)-2-Hydroxyglutarate + CO2 (R13011, EC 1.13.11.93). Catalysed by 2-oxoadipate dioxygenase/decarboxylase: ydcJ (EAMY_3251).
  (R)-2-Hydroxyglutarate <=> 2-Oxoglutarate (R13036, EC 1.1.-.-). Catalysed by (R)-2-hydroxyglutarate dehydrogenase: ydiJ (EAMY_1673).
  [Dihydrolipoyllysine-residue succinyltransferase] S-glutaryldihydrolipoyllysine => Glutaryl-CoA. Glutaryl-CoA + Enzyme N6-(dihydrolipoyl)lysine <=> CoA + [Dihydrolipoyllysine-residue succinyltransferase] S-glutaryldihydrolipoyllysine (R02571, EC 2.3.1.61). Catalysed by 2-oxoglutarate dehydrogenase E2 component (dihydrolipoamide succinyltransferase): sucB (EAMY_1169).
  Enzyme N6-(dihydrolipoyl)lysine => Enzyme N6-(lipoyl)lysine. Enzyme N6-(dihydrolipoyl)lysine + NAD+ <=> Enzyme N6-(lipoyl)lysine + NADH + H+ (R07618, EC 1.8.1.4). Catalysed by dihydrolipoyl dehydrogenase: lpdA (EAMY_2835).
  L-Lysine => Cadaverine. L-Lysine <=> Cadaverine + CO2 (R00462, EC 4.1.1.18). Catalysed by lysine decarboxylase: cadA (EAMY_2742).
